One subsystem of gapseq_com (YunliEricHsieh/IMIC), a genome-scale metabolic model of an organism or community that the file does not name: 3 reactions and 2 genes.
The model file names no subsystems; reactions are grouped by the subsystem or pathway that their identifiers have in BiGG, VMH, KEGG or MetaCyc, so a group may be only a fragment of its pathway.

- H+-c0 + NADH-c0 + Maleylacetate-c0 → 3-Oxoadipate-c0 + NAD-c0 in the c 8. 3-oxoadipate:NAD+ oxidoreductase, encoded by HLX50_19445.
- H+-c0 + Maleylacetate-c0 + NADPH-c0 → NADP-c0 + 3-Oxoadipate-c0 in the c 8. 3-oxoadipate:NADP+ oxidoreductase, no gene assigned.
- H+-c0 + NADH-c0 + 5-Methylmaleylacetate-c0 → 2-Methyl-3-oxoadipate-c0 + NAD-c0 in the c 8. maleylacetate reductase, encoded by HLX50_20120.

Genes: HLX50_19445, HLX50_20120

Subsystem: 4-sulfocatechol degradation